One subsystem of SRR9219888.asm1 (Gibbons-Lab/2021_microbiome_course_data), a genome-scale metabolic model of an organism or community that the file does not name: 22 reactions and 28 genes.
The model file names no subsystems; reactions are grouped by the subsystem or pathway that their identifiers have in BiGG, VMH, KEGG or MetaCyc, so a group may be only a fragment of its pathway.

- 2-Amino-4-hydroxy-6-(erythro-1,2,3-trihydroxypropyl)dihydropteridine triphosphate + 3 H2O -> Dihydroneopterin + 2 H+ + 3 Phosphate in the cytosol. Alkaline phosphatase (Dihydroneopterin), encoded by k141_268_35.
- GTP + 3 H2O -> 2 5 Diamino 6 hydroxy 4 5 phosphoribosylamino pyrimidine + Formate + 2 H+ + Diphosphate in the cytosol. GTP cyclohydrolase II, encoded by k141_55_32.
- ATP + GTP -> AMP + Guanosine 3'-diphosphate 5'-triphosphate + H+ in the cytosol. ATP:GTP 3'-diphosphotransferase (EC 2.7.6.5), encoded by k141_307_15.
- 4-Amino-5-hydroxymethyl-2-methylpyrimidine + ATP -> 4-Amino-2-methyl-5-phosphomethylpyrimidine + ADP + H+ in the cytosol. Hydroxymethylpyrimidine kinase (ATP), encoded by k141_271_6.
- 6-hydroxymethyl dihydropterin + ATP -> 6-hydroxymethyl-dihydropterin pyrophosphate + AMP + H+ in the cytosol. 6-hydroxymethyl-dihydropterin pyrophosphokinase, encoded by k141_106_9.
- ATP + H+ + Lipoate -> Lipoyl-AMP + Diphosphate in the cytosol. Lipoate-ATP adenylate transferase, encoded by k141_173_26.
- H2O + NMN -> Phosphate + N Ribosylnicotinamide in the cytosol. Nicotinamide ribonucleotide phosphohydrolase, encoded by k141_20_46.
- Phosphate + N Ribosylnicotinamide <-> Nicotinamide + Alpha-D-Ribose 1-phosphate + H+ in the cytosol. Purine-nucleoside phosphorylase, encoded by k141_173_28.
- Nicotinate D-ribonucleoside + Phosphate <-> Nicotinate + Alpha-D-Ribose 1-phosphate + H+ in the cytosol. Nucleotide phosphatase, encoded by k141_173_28.
- Beta-Alanine + ATP + (R)-Pantoate -> AMP + (R)-Pantothenate + Diphosphate + H+ in the cytosol. Pantothenate synthase, encoded by k141_284_3.
- D-4'-Phosphopantothenate + CTP + L-Cysteine -> N-((R)-4-Phosphopantothenoyl)-L-cysteine + CMP + Diphosphate + H+ in the cytosol. Phosphopantothenate-cysteine ligase, encoded by k141_307_27.
- ATP + Pyridoxal -> ADP + Pyridoxal 5'-phosphate + H+ in the cytosol. Pyridoxal kinase, encoded by k141_271_6.
- 4-(1-D-Ribitylamino)-5-aminouracil + 3,4-dihydroxy-2-butanone 4-phosphate -> 6,7-Dimethyl-8-(1-D-ribityl)lumazine + 2 H2O + Phosphate in the cytosol. Riboflavin synthase, encoded by k141_96_32.
- Fe2+ + Staphyloferrin A <-> Iron bound extracellular staphyloferrin A in the extracellular space. Staphyloferrin A Mediated Iron Acquisition, encoded by k141_220_38 and k141_220_40 and k141_55_50.
- Fe2+ + Staphyloferrin B <-> Iron bound extracellular staphyloferrin B in the extracellular space. Staphyloferrin B Mediated Iron Acquisition, encoded by k141_220_38 and k141_220_40 and k141_55_50.
- 2 Superoxide anion + 2 H+ -> Hydrogen peroxide + O2 in the cytosol. Superoxide dismutase, encoded by k141_20_9.
- Hydrogen peroxide + Reduced thioredoxin -> 2 H2O + Oxidized thioredoxin in the cytosol. Hydrogen peroxide reductase (thioredoxin) (EC 1.11.1.15, 1.11.1.16), encoded by k141_100_16 or k141_220_22 or k141_59_19 or (k141_100_16 and k141_132_23) or (k141_100_16 and k141_220_22) or (k141_132_23 and k141_273_16) or (k141_132_23 and k141_305_63) or (k141_220_22 and k141_59_19) or (k141_100_16 and k141_220_21 and k141_220_22) or (k141_220_21 and k141_220_22 and k141_305_63).
- ATP + L-Cysteine + 1-deoxy-D-xylulose 5-phosphate + L-Tyrosine -> 4-Hydroxy-benzyl alcohol + 4-Methyl-5-(2-phosphoethyl)-thiazole + L-Alanine + AMP + CO2 + H2O + Diphosphate + H+ in the cytosol. Thiazole phosphate synthesis, encoded by k141_305_9.
- 2 S-Adenosyl-L-methionine + Uroporphyrinogen III -> 2 S-Adenosyl-L-homocysteine + Dihydrosirohydrochlorin + H+ in the cytosol. Uroporphyrinogen methyltransferase, encoded by k141_208_31.
- GcvH N6-(lipoyl)lysine + Glycine + H+ -> CO2 + S-Aminomethyldihydrolipoylprotein (gcvH) in the cytosol. Glycine-cleavage complex, encoded by k141_93_22 and k141_93_23.
- S-Aminomethyldihydrolipoylprotein (gcvH) + 5,6,7,8-Tetrahydrofolate -> Dihydrolipolprotein (gcvH) + 5,10-Methylenetetrahydrofolate + Ammonium in the cytosol. Glycine cleavage complex, encoded by k141_93_21 and k141_93_22.
- Dihydrolipolprotein (gcvH) + NAD+ <-> GcvH N6-(lipoyl)lysine + H+ + NADH in the cytosol. Glycine-cleavage complex, encoded by k141_284_21 and k141_93_22.

Genes: k141_268_35, k141_93_22, k141_93_23, k141_93_21, k141_284_21, k141_55_32, k141_307_15, k141_271_6, k141_106_9, k141_173_26, k141_20_46, k141_173_28, k141_284_3, k141_307_27, k141_96_32, k141_220_38, k141_220_40, k141_55_50, k141_20_9, k141_100_16, k141_220_22, k141_59_19, k141_132_23, k141_273_16, k141_305_63, k141_220_21, k141_305_9, k141_208_31

Subsystem: Cofactor and Prosthetic Group Metabolism